One subsystem of Path2Models BMID000000141762, a genome-scale metabolic model of Chlorobium phaeobacteroides (strain BS1): 24 reactions and 20 genes.
The model assigns no subsystems; reactions are grouped by the KEGG pathway of their KEGG reaction, so a group may be only a fragment of its pathway. Arrows are two-way because the pipeline did not curate directions.

- H2O + citraconate(2-) <=> D-erythro-3-methylmalate(2-) in the intracellular. R03898 (EC 4.2.1.35), encoded by Cphamn1_1722 or Cphamn1_1723.
- NADH(2-) + CO(2) + 2-oxobutanoate <=> D-erythro-3-methylmalate(2-) + NAD(+) in the intracellular. (2R,3S)-3-methylmalate:NAD+ oxidoreductase (EC 1.1.1.85, 1.1.1.n5), encoded by Cphamn1_1720.
- H(+) + NADH(2-) + (2S)-2-isopropyl-3-oxosuccinate(2-) <=> NAD(+) + (2R,3S)-3-isopropylmalate(2-) in the intracellular. 3-Isopropylmalate:NAD+ oxidoreductase (EC 1.1.1.85), encoded by Cphamn1_1720 or MetaCyc_GHME_1765_MONOMER.
- (2R,3S)-3-isopropylmalate(2-) <=> 2-isopropylmaleate(2-) + H2O in the intracellular. 3-Isopropylmalate hydro-lyase (EC 4.2.1.33), encoded by Cphamn1_1722 or Cphamn1_1723 or MetaCyc_GHME_1767_MONOMER.
- (2S)-2-isopropylmalate(2-) <=> 2-isopropylmaleate(2-) + H2O in the intracellular. 2-Isopropylmalate hydro-lyase (EC 4.2.1.33), encoded by Cphamn1_1722 or Cphamn1_1723 or MetaCyc_GHME_1767_MONOMER.
- H(+) + NADH(2-) + NH4(+) + 4-methyl-2-oxopentanoate <=> L-leucine zwitterion + H2O + NAD(+) in the intracellular. L-leucine:NAD+ oxidoreductase (deaminating) (EC 1.4.1.9), encoded by Cphamn1_0607.
- 4-methyl-2-oxopentanoate + L-glutamate <=> L-leucine zwitterion + 2-oxoglutarate in the intracellular. L-Leucine:2-oxoglutarate aminotransferase (EC 2.6.1.42, 2.6.1.6, 2.6.1.67), encoded by Cphamn1_0607 or MetaCyc_GHME_629_MONOMER.
- 3-methyl-2-oxobutanoate + L-glutamate <=> L-valine zwitterion + 2-oxoglutarate in the intracellular. L-Valine:2-oxoglutarate aminotransferase (EC 2.6.1.42, 2.6.1.6), encoded by Cphamn1_0607 or MetaCyc_GHME_629_MONOMER.
- 2-oxoglutarate + L-isoleucine zwitterion <=> (S)-3-methyl-2-oxovalerate + L-glutamate in the intracellular. L-Isoleucine:2-oxoglutarate aminotransferase (EC 2.6.1.42, 2.6.1.67), encoded by Cphamn1_0607 or MetaCyc_GHME_629_MONOMER.
- H2O + (S)-3-methyl-2-oxovalerate <=> (2R,3R)-2,3-dihydroxy-3-methylpentanoate in the intracellular. (R)-2,3-Dihydroxy-3-methylpentanoate hydro-lyase (EC 4.2.1.9), encoded by Cphamn1_1716 or MetaCyc_GHME_1761_MONOMER.
- H(+) + (R)-3-hydroxy-3-methyl-2-oxopentanoate + NADPH <=> (2R,3R)-2,3-dihydroxy-3-methylpentanoate + NADP(+) in the intracellular. (R)-2,3-Dihydroxy-3-methylpentanoate:NADP+ oxidoreductase (isomerizing) (EC 1.1.1.86), encoded by Cphamn1_1719.
- H(+) + 3-hydroxy-3-methyl-2-oxobutanoate + NADPH <=> NADP(+) + 2,3-dihydroxy-3-methylbutanoate in the intracellular. (R)-2,3-Dihydroxy-3-methylbutanoate:NADP+ oxidoreductase (isomerizing) (EC 1.1.1.86), encoded by Cphamn1_1719.
- 2,3-dihydroxy-3-methylbutanoate <=> H2O + 3-methyl-2-oxobutanoate in the intracellular. 2,3-Dihydroxy-3-methylbutanoate hydro-lyase (EC 4.2.1.9), encoded by Cphamn1_1716 or MetaCyc_GHME_1761_MONOMER.
- H2O + acetyl-CoA(4-) + 3-methyl-2-oxobutanoate <=> H(+) + CoA + (2S)-2-isopropylmalate(2-) in the intracellular. acetyl-CoA:3-methyl-2-oxobutanoate C-acetyltransferase (thioester-hydrolysing, carboxymethyl-forming) (EC 2.3.3.13, 4.1.3.12), encoded by Cphamn1_0193 or Cphamn1_1721 or Cphamn1_1724 or MetaCyc_GHME_206_MONOMER or MetaCyc_GHME_1766_MONOMER or MetaCyc_GHME_1769_MONOMER.
- 3-methyl-2-oxobutanoate + L-alanine zwitterion <=> L-valine zwitterion + pyruvate in the intracellular. L-Valine:pyruvate aminotransferase (EC 2.6.1.66), encoded by Cphamn1_0607.
- H(+) + 2-oxobutanoate + pyruvate <=> (S)-2-hydroxy-2-ethyl-3-oxobutanoate + CO(2) in the intracellular. pyruvate:2-oxobutanoate acetaldehydetransferase (decarboxylating) (EC 2.2.1.6, 4.1.3.18), encoded by Cphamn1_1717 or Cphamn1_1718 or MetaCyc_GHME_1762_MONOMER or MetaCyc_GHME_1763_MONOMER.
- (S)-2-hydroxy-2-ethyl-3-oxobutanoate <=> (R)-3-hydroxy-3-methyl-2-oxopentanoate in the intracellular. (S)-2-Aceto-2-hydroxybutanoate:NADP+ oxidoreductase (isomerizing) (EC 1.1.1.86, 5.4.99.3), encoded by Cphamn1_1719.
- H(+) + 2 pyruvate <=> CO(2) + 2-acetyllactate in the intracellular. pyruvate:pyruvate acetaldehydetransferase (decarboxylating) (EC 2.2.1.6, 4.1.3.18), encoded by Cphamn1_1717 or Cphamn1_1718 or MetaCyc_GHME_1762_MONOMER or MetaCyc_GHME_1763_MONOMER.
- 3-hydroxy-3-methyl-2-oxobutanoate <=> 2-acetyllactate in the intracellular. 2-Acetolactate methylmutase (EC 1.1.1.86, 5.4.99.3), encoded by Cphamn1_1719.
- H(+) + (2S)-2-isopropyl-3-oxosuccinate(2-) <=> CO(2) + 4-methyl-2-oxopentanoate in the intracellular. R01652 (EC 1.1.1.85), encoded by Cphamn1_1720.
- H(+) + NADH(2-) + NH4(+) + 3-methyl-2-oxobutanoate <=> L-valine zwitterion + H2O + NAD(+) in the intracellular. L-Valine:NAD+ oxidoreductase(deaminating) (EC 1.4.1.23, 1.4.1.9), encoded by Cphamn1_0607.
- H2O + L-isoleucine zwitterion + NAD(+) <=> H(+) + NADH(2-) + NH4(+) + (S)-3-methyl-2-oxovalerate in the intracellular. L-Isoleucine:NAD+ oxidoreductase(deaminating) (EC 1.4.1.9), encoded by Cphamn1_0607.
- NH4(+) + 2-oxobutanoate <=> L-threonine zwitterion in the intracellular. L-threonine ammonia-lyase (2-oxobutanoate-forming) (EC 4.3.1.19), no gene assigned.
- H2O + citraconate(2-) <=> D-citramalate(2-) in the intracellular. (R)-2-Methylmalate hydro-lyase (EC 4.2.1.35), encoded by Cphamn1_1722 or Cphamn1_1723.

Subsystem: Valine, leucine and isoleucine biosynthesis